Alanine, aspartate and glutamate metabolism in an organism or community that the file does not name
Subsystem of SRR9222456.asm1 (Gibbons-Lab/2021_microbiome_course_data), a genome-scale metabolic model of an organism or community that the file does not name. It holds 3 reactions and 3 genes.
The model file names no subsystems; reactions are grouped by the subsystem or pathway that their identifiers have in BiGG, VMH, KEGG or MetaCyc, so a group may be only a fragment of its pathway.

reaction | equation | compartment | EC | gene rule | PMID
3-Aminopropanoate 2-oxoglutarate aminotransferase | 2-Oxoglutarate + Beta-Alanine <-> L-Glutamate + Malonate semialdehyde | cytosol | - | k79_104_2 or k79_105_12 | -
MSADC | H+ + Malonate semialdehyde <-> Acetaldehyde + CO2 | cytosol | - | - | -
Aspartate 4-decarboxylase | L-Aspartate + H+ -> L-Alanine + CO2 | cytosol | 4.1.1.12 | k79_88_34 | -

Genes: k79_104_2, k79_105_12, k79_88_34